One subsystem of EMBL GEMs Serratia liquefaciens ATCC 27592, a genome-scale metabolic model of Serratia liquefaciens ATCC 27592: 15 reactions and 18 genes.
The model file names no subsystems; reactions are grouped by the subsystem or pathway that their identifiers have in BiGG, VMH, KEGG or MetaCyc, so a group may be only a fragment of its pathway.

reaction | equation | compartment | EC | gene rule | PMID
Phosphoribosylpyrophosphate synthetase | ATP + Alpha-D-Ribose 5-phosphate ⇌ AMP + H+ + 5-Phospho-alpha-D-ribose 1-diphosphate | cytosol | 2.7.6.1 | gntX or WP_071827014.1 | -
ATP phosphoribosyltransferase | ATP + 5-Phospho-alpha-D-ribose 1-diphosphate → Diphosphate + 1-(5-Phosphoribosyl)-ATP | cytosol | 2.4.2.17 | hisG | -
Phosphoribosyl-ATP pyrophosphatase | H2O + 1-(5-Phosphoribosyl)-ATP → H+ + Diphosphate + 1-(5-Phosphoribosyl)-AMP | cytosol | 3.6.1.31 | hisIE | -
Phosphoribosyl-AMP cyclohydrolase | H2O + 1-(5-Phosphoribosyl)-AMP → 1-(5-Phosphoribosyl)-5-[(5-phosphoribosylamino)methylideneamino]imidazole-4-carboxamide | cytosol | 3.5.4.19 | hisIE | -
1-(5-phosphoribosyl)-5-[(5-phosphoribosylamino)methylideneamino)imidazole-4-carboxamide isomerase | 1-(5-Phosphoribosyl)-5-[(5-phosphoribosylamino)methylideneamino]imidazole-4-carboxamide ⇌ 5-[(5-phospho-1-deoxyribulos-1-ylamino)methylideneamino]-1-(5-phosphoribosyl)imidazole-4-carboxamide | cytosol | 5.3.1.16 | hisA | -
Imidazole-glycerol-3-phosphate synthase | L-Glutamine + 5-[(5-phospho-1-deoxyribulos-1-ylamino)methylideneamino]-1-(5-phosphoribosyl)imidazole-4-carboxamide → 5-Amino-1-(5-Phospho-D-ribosyl)imidazole-4-carboxamide + D-erythro-1-(Imidazol-4-yl)glycerol 3-phosphate + L-Glutamate + H+ | cytosol | 4.1.3.- | hisF and hisH | -
Imidazoleglycerol-phosphate dehydratase | D-erythro-1-(Imidazol-4-yl)glycerol 3-phosphate → H2O + 3-(Imidazol-4-yl)-2-oxopropyl phosphate | cytosol | 4.2.1.19 | hisB | -
Histidinol-phosphate transaminase | L-Glutamate + 3-(Imidazol-4-yl)-2-oxopropyl phosphate → 2-Oxoglutarate + L-Histidinol phosphate | cytosol | 2.6.1.9 | hisC | -
Histidinol-phosphatase | H2O + L-Histidinol phosphate → L-Histidinol + Phosphate | cytosol | 3.1.3.15 | hisB or M495_RS15675 | -
Histidinol dehydrogenase | H2O + L-Histidinol + 2 NAD+ → 3 H+ + L-Histidine + 2 NADH | cytosol | 1.1.1.23 | hisD | -
Histidase r | L-Histidine → Ammonium + Urocanate | cytosol | 4.3.1.3 | hutH or M495_RS09995 | -
Urocanase | H2O + Urocanate → 4-Imidazolone-5-propanoate | cytosol | 4.2.1.49 | hutU or M495_RS10005 | -
Imidazolonepropionase | H2O + 4-Imidazolone-5-propanoate → H+ + N-Formimidoyl-L-glutamate | cytosol | 3.5.2.7 | hutI | -
FORGLUIH | 2 H+ + H2O + N-Formimidoyl-L-glutamate → Ammonia + N-Formyl-L-glutamate | cytosol | 3.5.3.13 | M495_RS09950 | -
N-Formyl-L-glutamate amidohydrolase | H2O + N-Formyl-L-glutamate → Formate + L-Glutamate + 2 H+ | cytosol | 3.5.1.68 | hutG | -

Genes: hisG, M495_RS09950, hutH, M495_RS09995, hisD, hisB, M495_RS15675, hisC, hisF, hisH, hutI, hutG, hisIE, hisA, gntX, WP_071827014.1, hutU, M495_RS10005

Subsystem: Histidine metabolism